SRR9220299.asm1 (Gibbons-Lab/2021_microbiome_course_data): Fatty acid synthesis
Organism: an organism or community that the file does not name
4 reactions and 1 gene.
The model file names no subsystems; reactions are grouped by the subsystem or pathway that their identifiers have in BiGG, VMH, KEGG or MetaCyc, so a group may be only a fragment of its pathway.

- Dodecanoyl-ACP (n-C12:0ACP) + 2 H+ + Malonyl-[acyl-carrier protein] + NADPH => Acyl carrier protein + CO2 + H2O + NADP+ + Cis-tetradec-7-enoyl-[acyl-carrier protein] (n-C14:1) in the cytosol. Fatty acid biosynthesis (n-C14:1), no gene assigned.
- Acetyl-CoA + 23 H+ + 8 Malonyl CoA + 16 NADPH => 8 CO2 + 9 CoA + 7 H2O + 16 NADP+ + Octadecanoate (n-C18:0) in the cytosol. B-ketoacyl synthetase (octadecanoate) (EC 2.3.1.41), encoded by k141_328_27.
- Acetyl-CoA + 22 H+ + 8 Malonyl CoA + 15 NADPH => 8 CO2 + 9 CoA + 7 H2O + 15 NADP+ + Octadecenoate (n-C18:1) in the cytosol. B-ketoacyl synthetase (n-C18:1), encoded by k141_328_27.
- Acetyl-CoA + 19 H+ + 7 Malonyl CoA + 13 NADPH => 7 CO2 + 8 CoA + 6 H2O + Hexadecenoate (n-C16:1) + 13 NADP+ in the cytosol. B-ketoacyl synthetase (n-C16:1), encoded by k141_328_27.